Cardiolipin Biosynthesis CL(a-13:0/i-16:0/i-14:0/i-12:0)[rac] (SMP0440008)

Organism: Homo sapiens
Category: Metabolite Pathway / Metabolic

Summary
Cardiolipin (CL) is an important component of the inner mitochondrial membrane where it constitutes about 20% of the total lipid composition. It is essential for the optimal function of numerous enzymes that are involved in mitochondrial energy metabolism (Wikipedia). Cardiolipin biosynthesis occurs mainly in the mitochondria, but there also exists an alternative synthesis route for CDP-diacylglycerol that takes place in the endoplasmic reticulum. This second route may supplement this pathway. All membrane-localized enzymes are coloured dark green in the image. First, dihydroxyacetone phosphate (or glycerone phosphate) from glycolysis is used by the cytosolic enzyme glycerol-3-phosphate dehydrogenase [NAD(+)] to synthesize sn-glycerol 3-phosphate. Second, the mitochondrial outer membrane enzyme glycerol-3-phosphate acyltransferase esterifies an acyl-group to the sn-1 position of sn-glycerol 3-phosphate to form 1-acyl-sn-glycerol 3-phosphate (lysophosphatidic acid or LPA). Third, the enzyme 1-acyl-sn-glycerol-3-phosphate acyltransferase converts LPA into phosphatidic acid (PA or 1,2-diacyl-sn-glycerol 3-phosphate) by esterifying an acyl-group to the sn-2 position of the glycerol backbone. PA is then transferred to the inner mitochondrial membrane to continue cardiolipin synthesis. Fourth, magnesium-dependent phosphatidate cytidylyltransferase catalyzes the conversion of PA into CDP-diacylglycerol. Fifth, CDP-diacylglycerol--glycerol-3-phosphate 3-phosphatidyltransferase synthesizes phosphatidylglycerophosphate (PGP). Sixth, phosphatidylglycerophosphatase and protein-tyrosine phosphatase dephosphorylates PGP to form phosphatidylglycerol (PG). Last, cardiolipin synthase catalyzes the synthesis of cardiolipin by transferring a phosphatidyl group from a second CDP-diacylglycerol to PG. It requires a divalent metal cation cofactor.

References
PMID 16678169, PMID 21173190, PMID 22409430, PMID 16460752, PMID 24549054, PMID 7772607, PMID 14702039, PMID 17974005